A KEGG organism pathway
Organism: Mastomys coucha (southern multimammate mouse) (Eukaryotes > Animals > Mammals > Rodents) (part 9 of 14)
Projected from a reference pathway through KEGG orthologs, so not all of it need apply to this organism.

Further reactions
3',5'-Cyclic AMP <=> AMP. 3',5'-Cyclic AMP + H2O <=> AMP (R00191, EC 3.1.4.17, 3.1.4.53). Catalysed by cAMP-specific phosphodiesterase 4: Pde4c (116069487), Pde4a (116072743), Pde4d (116083184), Pde4b (116096305); cGMP-inhibited 3',5'-cyclic phosphodiesterase B: Pde3b; dual 3',5'-cyclic-AMP and -GMP phosphodiesterase 11: Pde11a; calcium/calmodulin-dependent 3',5'-cyclic nucleotide phosphodiesterase: Pde1b, Pde1a, Pde1c; cGMP-dependent 3',5'-cyclic phosphodiesterase: Pde2a; high affinity cAMP-specific 3',5'-cyclic phosphodiesterase 7: Pde7a (116094978), Pde7b (116097819); high affinity cAMP-specific and IBMX-insensitive 3',5'-cyclic phosphodiesterase 8: Pde8b (116083800), Pde8a (116102479); cAMP and cAMP-inhibited cGMP 3',5'-cyclic phosphodiesterase 10: Pde10a; cGMP-inhibited 3',5'-cyclic phosphodiesterase A: Pde3a.
dATP <=> dADP. dATP + Pyruvate <=> dADP + Phosphoenolpyruvate (R01138, EC 2.7.1.40). Catalysed by pyruvate kinase: Pkm; pyruvate kinase isozymes R/L: Pklr.
dADP <=> dAMP. ATP + dAMP <=> ADP + dADP (R01547, EC 2.7.4.3). Catalysed by adenylate kinase: 116075507, Ak7, Ak8, Ak1, Ak5, Ak4, Ak2; adenylate kinase: Ak6; adenylate/nucleoside-diphosphate kinase: Ak9.
dAMP <=> Deoxyadenosine. dAMP + H2O <=> Deoxyadenosine + Orthophosphate (R02088, EC 3.1.3.5, 3.1.3.89). Catalysed by 5'-nucleotidase: Nt5m, Nt5c, 116080234, 116083221, Nt5c1a, Nt5c2; 5'-deoxynucleotidase: Hddc2; 5'-nucleotidase: Nt5e.
Deoxyadenosine <=> Deoxyinosine. Deoxyadenosine + H2O <=> Deoxyinosine + Ammonia (R02556, EC 3.5.4.4). Catalysed by adenosine deaminase: Ada.
Deoxyadenosine <=> Adenine. Deoxyadenosine + Orthophosphate <=> Adenine + 2-Deoxy-D-ribose 1-phosphate (R02557, EC 2.4.2.1). Catalysed by purine-nucleoside phosphorylase: Pnp.
dAMP <=> Deoxyadenosine. ATP + Deoxyadenosine <=> ADP + dAMP (R02089, EC 2.7.1.76). Catalysed by deoxycitidine/deoxyadenosine/deoxyguanosine kinase: Dck.
Sulfite <=> Sulfate. Sulfite + Oxygen + H2O <=> Sulfate + Hydrogen peroxide (R00533, EC 1.8.3.1). Catalysed by sulfite oxidase: Suox (116075731).
Hydrogen sulfide <=> S-Sulfanylglutathione. Hydrogen sulfide + Glutathione + Quinone <=> S-Sulfanylglutathione + Hydroquinone (R11929, EC 1.8.5.8). Catalysed by eukaryotic sulfide quinone oxidoreductase: Sqor (116090833).
S-Sulfanylglutathione <=> Sulfite. S-Sulfanylglutathione + Oxygen + H2O <=> Glutathione + Sulfite (R08678, EC 1.13.11.18). Catalysed by sulfur dioxygenase: Ethe1 (116101810).
Cob(I)yrinate a,c diamide <=> Adenosyl cobyrinate a,c diamide. Cob(I)yrinate a,c diamide + ATP <=> Adenosyl cobyrinate a,c diamide + Triphosphate (R05220, EC 2.5.1.17). Catalysed by cob(I)alamin adenosyltransferase: Mmab.
1-(5'-Phosphoribosyl)-5-amino-4-imidazolecarboxamide <=> 5-Amino-4-imidazolecarboxyamide. 1-(5'-Phosphoribosyl)-5-amino-4-imidazolecarboxamide + Diphosphate <=> 5-Amino-4-imidazolecarboxyamide + 5-Phospho-alpha-D-ribose 1-diphosphate (R04378, EC 2.4.2.7). Catalysed by adenine phosphoribosyltransferase: Aprt, 116095136.
Hypoxanthine <=> Deoxyinosine. Deoxyinosine + Orthophosphate <=> Hypoxanthine + 2-Deoxy-D-ribose 1-phosphate (R02748, EC 2.4.2.1). Catalysed by purine-nucleoside phosphorylase: Pnp.
IMP <=> Hypoxanthine. IMP + Diphosphate <=> Hypoxanthine + 5-Phospho-alpha-D-ribose 1-diphosphate (R01132, EC 2.4.2.8). Catalysed by hypoxanthine phosphoribosyltransferase: Hprt1.
IMP <=> GMP. IMP + Ammonia + NADP+ <=> GMP + NADPH + H+ (R01134, EC 1.7.1.7). Catalysed by GMP reductase: Gmpr (116082419), Gmpr2 (116084330).
Dimethylallyl diphosphate <=> tRNA containing 6-isopentenyladenosine. Dimethylallyl diphosphate + tRNA adenine <=> Diphosphate + tRNA containing 6-isopentenyladenosine (R01122, EC 2.5.1.75). Catalysed by tRNA dimethylallyltransferase: Trit1 (116096574).
3-Methyl-2-oxobutanoic acid <=> [Dihydrolipoyllysine-residue (2-methylpropanoyl)transferase] S-(2-methylpropanoyl)dihydrolipoyllysine. 3-Methyl-2-oxobutanoic acid + Enzyme N6-(lipoyl)lysine <=> [Dihydrolipoyllysine-residue (2-methylpropanoyl)transferase] S-(2-methylpropanoyl)dihydrolipoyllysine + CO2 (R01701, EC 1.2.4.4). Catalysed by 2-oxoisovalerate dehydrogenase E1 component subunit alpha: Bckdha; 2-oxoisovalerate dehydrogenase E1 component subunit beta: Bckdhb.
2-Oxobutanoate <=> 2-(alpha-Hydroxypropyl)thiamine diphosphate. 2-Oxobutanoate + Thiamin diphosphate <=> 2-(alpha-Hydroxypropyl)thiamine diphosphate + CO2 (R10996, EC 1.2.4.4). Catalysed by 2-oxoisovalerate dehydrogenase E1 component subunit alpha: Bckdha; 2-oxoisovalerate dehydrogenase E1 component subunit beta: Bckdhb.
2-(alpha-Hydroxypropyl)thiamine diphosphate <=> Enzyme N6-(S-propyldihydrolipoyl)lysine. 2-(alpha-Hydroxypropyl)thiamine diphosphate + Enzyme N6-(lipoyl)lysine <=> Enzyme N6-(S-propyldihydrolipoyl)lysine + Thiamin diphosphate (R10997, EC 1.2.4.4). Catalysed by 2-oxoisovalerate dehydrogenase E1 component subunit alpha: Bckdha; 2-oxoisovalerate dehydrogenase E1 component subunit beta: Bckdhb.
(S)-3-Methyl-2-oxopentanoic acid <=> [Dihydrolipoyllysine-residue (2-methylpropanoyl)transferase] S-(2-methylbutanoyl)dihydrolipoyllysine. (S)-3-Methyl-2-oxopentanoic acid + Enzyme N6-(lipoyl)lysine <=> [Dihydrolipoyllysine-residue (2-methylpropanoyl)transferase] S-(2-methylbutanoyl)dihydrolipoyllysine + CO2 (R04225, EC 1.2.4.4). Catalysed by 2-oxoisovalerate dehydrogenase E1 component subunit alpha: Bckdha; 2-oxoisovalerate dehydrogenase E1 component subunit beta: Bckdhb.
(S)-2-Methylbutanoyl-CoA <=> [Dihydrolipoyllysine-residue (2-methylpropanoyl)transferase] S-(2-methylbutanoyl)dihydrolipoyllysine. (S)-2-Methylbutanoyl-CoA + Enzyme N6-(dihydrolipoyl)lysine <=> CoA + [Dihydrolipoyllysine-residue (2-methylpropanoyl)transferase] S-(2-methylbutanoyl)dihydrolipoyllysine (R03174, EC 2.3.1.168). Catalysed by 2-oxoisovalerate dehydrogenase E2 component (dihydrolipoyl transacylase): Dbt.
D-Fructose <=> D-Fructose 6-phosphate. ATP + D-Fructose <=> ADP + D-Fructose 6-phosphate (R00760, EC 2.7.1.1). Catalysed by hexokinase: Hkdc1, Hk1, Hk3, Hk2.
D-Fructose <=> D-Fructose 1-phosphate. ATP + D-Fructose <=> ADP + D-Fructose 1-phosphate (R00866, EC 2.7.1.3). Catalysed by ketohexokinase: Khk (116080048).
D-Fructose 1-phosphate <=> Glycerone phosphate. D-Fructose 1-phosphate <=> Glycerone phosphate + D-Glyceraldehyde (R02568, EC 4.1.2.13). Catalysed by fructose-bisphosphate aldolase, class I: Aldoc, Aldob, Aldoa.
alpha-D-Glucose <=> beta-D-Glucose (R01602, EC 5.1.3.3). Catalysed by aldose 1-epimerase: Galm.
beta-D-Glucose <=> beta-D-Glucose 6-phosphate. ATP + beta-D-Glucose <=> ADP + beta-D-Glucose 6-phosphate (R01600, EC 2.7.1.1, 2.7.1.2). Catalysed by hexokinase: Hkdc1, Hk1, Hk3, Hk2; glucokinase: Gck.
beta-D-Glucose <=> beta-D-Glucose 6-phosphate. beta-D-Glucose + ADP <=> beta-D-Glucose 6-phosphate + AMP (R09086, EC 2.7.1.147). Catalysed by ADP-dependent glucokinase: Adpgk.
alpha-D-Glucose <=> Dextrin. Dextrin + H2O <=> D-Glucose + Dextrin (R01791, EC 3.2.1.10, 3.2.1.3). Catalysed by sucrase-isomaltase: Si (116094065); maltase-glucoamylase: Mgam (116098507), Mgam2 (116098783).
alpha-D-Glucose 6-phosphate <=> alpha-D-Glucose. alpha-D-Glucose 6-phosphate + H2O <=> alpha-D-Glucose + Orthophosphate (R01788, EC 3.1.3.9). Catalysed by glucose-6-phosphatase: G6pc3 (116076828), G6pc1 (116077838), G6pc2 (116092006).
(Man)1 (Ser/Thr)1 <=> (GlcNAc)1 (Man)1 (Ser/Thr)1. UDP-N-acetyl-D-glucosamine + G13027 <=> UDP + G13026 (R07619, EC 2.4.1.-). Catalysed by beta-1,2-N-acetylglucosaminyltransferase: Pomgnt1 (116096456).
(GlcNAc)1 (Man)1 (Ser/Thr)1 <=> (GlcNAc)2 (Man)1 (Ser/Thr)1. UDP-N-acetyl-D-glucosamine + G13026 <=> UDP + G13028 (R07621, EC 2.4.1.-). Catalysed by mannosyl alpha-1,6-glycoprotein beta-1,6-N-acetyl-glucosaminyltransferase, isozyme B: Mgat5b.
CTP <=> CMP. CTP + H2O <=> CMP + Diphosphate (R00515, EC 3.6.1.9). Catalysed by ectonucleotide pyrophosphatase/phosphodiesterase family member 1/3: Enpp3, Enpp1.
CMP <=> Cytidine. CMP + H2O <=> Cytidine + Orthophosphate (R00511, EC 3.1.3.5, 3.1.3.91). Catalysed by 5'-nucleotidase: Nt5m, Nt5c, 116080234, 116083221, Nt5c1a, Nt5c2; 5'-nucleotidase: Nt5e; 7-methylguanosine nucleotidase: Nt5c3b (116076814), Nt5c3a (116098981).
Cytidine <=> Uridine. Cytidine + H2O <=> Uridine + Ammonia (R01878, EC 3.5.4.5). Catalysed by cytidine deaminase: Cda (116095620).
Malonate <=> Malonyl-CoA. ATP + Malonate + CoA <=> AMP + Diphosphate + Malonyl-CoA (R12300, EC 6.2.1.76, 6.2.1.-). Catalysed by malonyl-CoA/methylmalonyl-CoA synthetase: Acsf3.
CMP <=> Cytidine. ATP + Cytidine <=> ADP + CMP (R00513, EC 2.7.1.48). Catalysed by uridine kinase: Uck1 (116089989), Uckl1 (116091576), Uck2 (116103038).
CMP <=> Cytidine. UTP + Cytidine <=> UDP + CMP (R00516). Catalysed by uridine kinase: Uck1, Uckl1, Uck2.
CMP <=> Cytidine. GTP + Cytidine <=> GDP + CMP (R00517, EC 2.7.1.48). Catalysed by uridine kinase: Uck1, Uckl1, Uck2.
CMP <=> Cytidine. dATP + Cytidine <=> dADP + CMP (R01548). Catalysed by uridine kinase: Uck1, Uckl1, Uck2.
CMP <=> Cytidine. dGTP + Cytidine <=> dGDP + CMP (R02091). Catalysed by uridine kinase: Uck1, Uckl1, Uck2.
CMP <=> Cytidine. dCTP + Cytidine <=> dCDP + CMP (R02371). Catalysed by uridine kinase: Uck1, Uckl1, Uck2.
CMP <=> Cytidine. dUTP + Cytidine <=> dUDP + CMP (R02372). Catalysed by uridine kinase: Uck1, Uckl1, Uck2.
CTP <=> CDP. CTP + H2O <=> CDP + Orthophosphate (R00569, EC 3.6.1.5). Catalysed by apyrase: Entpd3, Entpd8, Entpd1.
CDP <=> CMP. ATP + CMP <=> ADP + CDP (R00512, EC 2.7.4.14). Catalysed by UMP-CMP kinase: Cmpk1; UMP-CMP kinase 2, mitochondrial: Cmpk2.
CDP <=> CMP. CDP + H2O <=> CMP + Orthophosphate (R00514, EC 3.6.1.5). Catalysed by apyrase: Entpd3, Entpd8, Entpd1.
dCTP <=> dCMP. dCTP + H2O <=> dCMP + Diphosphate (R01668, EC 3.6.1.12). Catalysed by dCTP diphosphatase: Dctpp1 (116100913).
UTP <=> UDP. UTP + H2O <=> UDP + Orthophosphate (R00159, EC 3.6.1.5). Catalysed by apyrase: Entpd3, Entpd8, Entpd1.
dUDP <=> dUMP. ATP + dUMP <=> ADP + dUDP (R02098, EC 2.7.4.9). Catalysed by dTMP kinase: Dtymk.
dUMP <=> dCMP. dCMP + H2O <=> dUMP + Ammonia (R01663, EC 3.5.4.12). Catalysed by dCMP deaminase: Dctd (116069263).
L-Lysine + Biotin <=> Biocytin. Biocytin + H2O <=> Biotin + L-Lysine (R01077, EC 3.5.1.12). Catalysed by biotinidase: Btd (116084403).
D-Proline <=> 1-Pyrroline-2-carboxylate. D-Proline + Oxygen <=> 1-Pyrroline-2-carboxylate + Hydrogen peroxide (R02894, EC 1.4.3.3). Catalysed by D-amino-acid oxidase: Dao.
Cadaverine <=> 5-Aminopentanal. Cadaverine + H2O + Oxygen <=> 5-Aminopentanal + Ammonia + Hydrogen peroxide (R06740, EC 1.4.3.21). Catalysed by primary-amine oxidase: Aoc3 (116077197), Aoc2 (116078531).
(S)-2,3,4,5-Tetrahydropyridine-2-carboxylate <=> L-Pipecolate. L-Pipecolate + Oxygen <=> (S)-2,3,4,5-Tetrahydropyridine-2-carboxylate + Hydrogen peroxide (R02204, EC 1.5.3.7). Catalysed by sarcosine oxidase / L-pipecolate oxidase: Pipox.
L-Serine <=> D-Serine (R00589, EC 5.1.1.18). Catalysed by serine racemase: Srr (116079048).
L-Serine <=> Dehydroalanine. L-Serine <=> Dehydroalanine + H2O (R00590, EC 4.3.1.17). Catalysed by L-serine/L-threonine ammonia-lyase: Sds, Sdsl.
L-Serine <=> L-Cysteine. L-Serine + Hydrogen sulfide <=> L-Cysteine + H2O (R00891, EC 4.2.1.22). Catalysed by cystathionine beta-synthase: Cbs.
L-Serine <=> 5,10-Methylenetetrahydromethanopterin. L-Serine + 5,6,7,8-Tetrahydromethanopterin <=> 5,10-Methylenetetrahydromethanopterin + Glycine + H2O (R09099, EC 2.1.2.1). Catalysed by glycine hydroxymethyltransferase: Shmt2, Shmt1.
Chitin <=> N-Acetyl-D-glucosamine. Chitin + H2O <=> N-Acetyl-D-glucosamine + Chitin (R01206, EC 3.2.1.14). Catalysed by chitinase: 116093261, 116094235, 116094238, 116094240, Chit1 (116099422).
N-Acetyl-D-glucosamine <=> N-Acetyl-D-mannosamine (R01207, EC 5.1.3.8). Catalysed by N-acylglucosamine 2-epimerase: Renbp (116086087).
Chitin <=> Chitobiose. Chitin + H2O <=> Chitobiose + Chitin (R02334, EC 3.2.1.14). Catalysed by chitinase: 116093261, 116094235, 116094238, 116094240, Chit1.
Chitobiose <=> N-Acetyl-D-glucosamine. Chitobiose + H2O <=> 2 N-Acetyl-D-glucosamine (R00022, EC 3.2.1.52). Catalysed by hexosaminidase: Hexa, Hexb.
Uroporphyrinogen I <=> Coproporphyrinogen I. Uroporphyrinogen I <=> Coproporphyrinogen I + 4 CO2 (R04972, EC 4.1.1.37). Catalysed by uroporphyrinogen decarboxylase: Urod.
Heme <=> Biliverdin. Heme + 3 [Reduced NADPH---hemoprotein reductase] + 3 Oxygen <=> Biliverdin + CO + Fe2+ + 3 [Oxidized NADPH---hemoprotein reductase] + 3 H2O (R00311, EC 1.14.14.18). Catalysed by heme oxygenase 1: Hmox1 (116069585); heme oxygenase 2: Hmox2 (116084296).
Heme <=> Cytochrome c. Cytochrome c <=> Apocytochrome c + Heme (R02480, EC 4.4.1.17). Catalysed by cytochrome c heme-lyase: 116090692.
Heme <=> Heme O. Heme + H2O + trans,trans-Farnesyl diphosphate <=> Heme O + Diphosphate (R07411, EC 2.5.1.141). Catalysed by heme o synthase: 116076837.
Heme O <=> Heme A. Heme O + H2O + 2 Acceptor <=> Heme A + 2 Reduced acceptor (R07412, EC 1.17.99.9). Catalysed by heme a synthase: Cox15 (116103877).
L-Proline <=> Hydroxyproline. L-Proline + 2-Oxoglutarate + Oxygen <=> Hydroxyproline + Succinate + CO2 (R01252, EC 1.14.11.2). Catalysed by prolyl 4-hydroxylase: P4ha1 (116074269), P4ha2 (116077893), P4ha3 (116102642).
Hydroxyproline <=> L-1-Pyrroline-3-hydroxy-5-carboxylate. Hydroxyproline + NAD+ <=> L-1-Pyrroline-3-hydroxy-5-carboxylate + NADH + H+ (R03291, EC 1.5.1.2). Catalysed by pyrroline-5-carboxylate reductase: Pycr3, Pycr1, Pycr2.
Hydroxyproline <=> L-1-Pyrroline-3-hydroxy-5-carboxylate. Hydroxyproline + NADP+ <=> L-1-Pyrroline-3-hydroxy-5-carboxylate + NADPH + H+ (R03293, EC 1.5.1.2). Catalysed by pyrroline-5-carboxylate reductase: Pycr3, Pycr1, Pycr2.
Hydroxyproline <=> L-1-Pyrroline-3-hydroxy-5-carboxylate. Hydroxyproline + Quinone <=> L-1-Pyrroline-3-hydroxy-5-carboxylate + Hydroquinone (R03295, EC 1.5.5.3). Catalysed by hydroxyproline dehydrogenase: Prodh2 (116100441).
alpha-D-Ribose 1-phosphate <=> D-Ribose 5-phosphate (R01057, EC 5.4.2.2, 5.4.2.7). Catalysed by phosphoglucomutase: Pgm1; phosphoglucomutase / phosphopentomutase: Pgm2.
UMP <=> UTP. UTP + H2O <=> UMP + Diphosphate (R00662, EC 3.6.1.9). Catalysed by ectonucleotide pyrophosphatase/phosphodiesterase family member 1/3: Enpp3, Enpp1.
UMP <=> Uridine. UMP + H2O <=> Uridine + Orthophosphate (R00963, EC 3.1.3.5). Catalysed by 5'-nucleotidase: Nt5m, Nt5c, 116080234, 116083221, Nt5c1a, Nt5c2; 5'-nucleotidase: Nt5e.
UMP <=> Uridine. UTP + Uridine <=> UDP + UMP (R00967). Catalysed by uridine kinase: Uck1, Uckl1, Uck2.
UMP <=> Uridine. GTP + Uridine <=> GDP + UMP (R00968, EC 2.7.1.48). Catalysed by uridine kinase: Uck1, Uckl1, Uck2.
UMP <=> Uridine. ITP + Uridine <=> IDP + UMP (R00970). Catalysed by uridine kinase: Uck1, Uckl1, Uck2.
UMP <=> Uridine. dGTP + Uridine <=> dGDP + UMP (R01880). Catalysed by uridine kinase: Uck1, Uckl1, Uck2.
UMP <=> Uridine. dTTP + Uridine <=> dTDP + UMP (R02097). Catalysed by uridine kinase: Uck1, Uckl1, Uck2.
UMP <=> Uridine. dCTP + Uridine <=> dCDP + UMP (R02327). Catalysed by uridine kinase: Uck1, Uckl1, Uck2.
UMP <=> Uridine. dUTP + Uridine <=> dUDP + UMP (R02332). Catalysed by uridine kinase: Uck1, Uckl1, Uck2.
Riboflavin <=> FMN. FMN + H2O <=> Riboflavin + Orthophosphate (R00548, EC 3.1.3.2). Catalysed by tartrate-resistant acid phosphatase type 5: Acp5 (116073359); low molecular weight phosphotyrosine protein phosphatase: Acp1, 116084220; lysosomal acid phosphatase: Acp2 (116090463).
FAD <=> FMN. FAD + H2O <=> AMP + FMN (R00160, EC 3.6.1.9). Catalysed by ectonucleotide pyrophosphatase/phosphodiesterase family member 1/3: Enpp3, Enpp1.
Thiamin diphosphate <=> Thiamin monophosphate. Thiamin diphosphate + H2O <=> Thiamin monophosphate + Orthophosphate (R00615, EC 3.6.1.15). Catalysed by nucleoside-triphosphatase: Ntpcr.
Thiamin diphosphate <=> Thiamin triphosphate. Thiamin triphosphate + H2O <=> Thiamin diphosphate + Orthophosphate (R00618, EC 3.6.1.28). Catalysed by thiamine-triphosphatase: Thtpa (116085345).
Thiamin diphosphate <=> Thiamin triphosphate. Thiamin diphosphate + ADP <=> Thiamin triphosphate + AMP (R11319, EC 2.7.4.3). Catalysed by adenylate kinase: 116075507, Ak7, Ak8, Ak1, Ak5, Ak4, Ak2.
1-Phosphatidyl-D-myo-inositol <=> Inositol 1-phosphate. 1-Phosphatidyl-D-myo-inositol + H2O <=> Inositol 1-phosphate + 1,2-Diacyl-sn-glycerol (R03332, EC 3.1.4.11). Catalysed by phosphatidylinositol phospholipase C, gamma-1: Plcg1; phosphatidylinositol phospholipase C, delta: Plcd1, Plcd3, Plcd4; phosphatidylinositol phospholipase C, beta: Plcb2, Plcb1, Plcb4, Plcb3; phosphatidylinositol phospholipase C, gamma-2: Plcg2; phosphatidylinositol phospholipase C, epsilon: Plce1; phosphatidylinositol phospholipase C, zeta: Plcz1; phosphatidylinositol phospholipase C, eta: Plch1, Plch2.
Inositol 1-phosphate <=> myo-Inositol. Inositol 1-phosphate + H2O <=> myo-Inositol + Orthophosphate (R01185, EC 3.1.3.25). Catalysed by myo-inositol-1(or 4)-monophosphatase: Impa2, Impa1.
myo-Inositol + CDP-diacylglycerol <=> 1-Phosphatidyl-D-myo-inositol. CDP-diacylglycerol + myo-Inositol <=> CMP + 1-Phosphatidyl-D-myo-inositol (R01802, EC 2.7.8.11). Catalysed by CDP-diacylglycerol--inositol 3-phosphatidyltransferase: 116097409, Cdipt (116102990).
1-Phosphatidyl-D-myo-inositol <=> 1-Phosphatidyl-1D-myo-inositol 3-phosphate. ATP + 1-Phosphatidyl-D-myo-inositol <=> ADP + 1-Phosphatidyl-1D-myo-inositol 3-phosphate (R03362, EC 2.7.1.137, 2.7.1.154). Catalysed by phosphatidylinositol 3-kinase: Pik3c3 (116086936); phosphatidylinositol-4-phosphate 3-kinase: Pik3c2b (116099223), Pik3c2g (116099744), Pik3c2a (116102839).
1-Phosphatidyl-D-myo-inositol <=> 1-Phosphatidyl-1D-myo-inositol 3-phosphate. 1-Phosphatidyl-1D-myo-inositol 3-phosphate + H2O <=> 1-Phosphatidyl-D-myo-inositol + Orthophosphate (R03363, EC 3.1.3.64, 3.1.3.67). Catalysed by myotubularin: Mtm1 (116085729); phosphatidylinositol-3,4,5-trisphosphate 3-phosphatase and dual-specificity protein phosphatase PTEN: Pten (116103746).
1-Phosphatidyl-D-myo-inositol <=> 1-Phosphatidyl-1D-myo-inositol 4-phosphate. 1-Phosphatidyl-1D-myo-inositol 4-phosphate + H2O <=> 1-Phosphatidyl-D-myo-inositol + Orthophosphate (R11680, EC 3.1.3.-). Catalysed by phosphatidylinositol 4-phosphatase: Sacm1l (116073734); phosphatidylinositol 4-phosphatase: Inpp5f (116103065).
1-Phosphatidyl-1D-myo-inositol 4-phosphate <=> 1-Phosphatidyl-D-myo-inositol 4,5-bisphosphate. 1-Phosphatidyl-D-myo-inositol 4,5-bisphosphate + H2O <=> 1-Phosphatidyl-1D-myo-inositol 4-phosphate + Orthophosphate (R04404, EC 3.1.3.36). Catalysed by inositol polyphosphate 5-phosphatase INPP5B/F: Ocrl (116091389), Inpp5b (116096602); inositol polyphosphate 5-phosphatase INPP5E: Inpp5e (116089849); synaptojanin: Synj2 (116079231), Synj1 (116086116).
1-Phosphatidyl-1D-myo-inositol 4-phosphate <=> 1-Phosphatidyl-1D-myo-inositol 3,4-bisphosphate. ATP + 1-Phosphatidyl-1D-myo-inositol 4-phosphate <=> ADP + 1-Phosphatidyl-1D-myo-inositol 3,4-bisphosphate (R05795, EC 2.7.1.154). Catalysed by phosphatidylinositol-4-phosphate 3-kinase: Pik3c2b, Pik3c2g, Pik3c2a.
1-Phosphatidyl-1D-myo-inositol 3,4-bisphosphate <=> 1-Phosphatidyl-1D-myo-inositol 3-phosphate. 1-Phosphatidyl-1D-myo-inositol 3,4-bisphosphate + H2O <=> 1-Phosphatidyl-1D-myo-inositol 3-phosphate + Orthophosphate (R07299, EC 3.1.3.66). Catalysed by inositol polyphosphate-4-phosphatase: Inpp4b, Inpp4a.
(GlcN)1 (Ino-P)1 <=> 6-(alpha-D-glucosaminyl)-1D-myo-inositol. G00144 + H2O <=> 6-(alpha-D-glucosaminyl)-1D-myo-inositol + Phosphatidate (R06623, EC 3.1.4.50). Catalysed by glycosylphosphatidylinositol phospholipase D: Gpld1 (116081596).
(GlcN)1 (Ino(acyl)-P)1 (Man)4 (EtN)1 (P)1 <=> (GlcN)1 (Ino(acyl)-P)1 (Man)4 (EtN)2 (P)2. Phosphatidylethanolamine + G00140 <=> 1,2-Diacyl-sn-glycerol + G00141 (R05923, EC 2.7.-.-). Catalysed by GPI ethanolamine phosphate transferase 2/3 subunit F: Pigf; GPI ethanolamine phosphate transferase 3 subunit O: Pigo.
(GlcN)1 (Ino(acyl)-P)1 (Man)4 (EtN)2 (P)2 <=> (GlcN)1 (Ino(acyl)-P)1 (Man)4 (EtN)3 (P)3. Phosphatidylethanolamine + G00141 <=> 1,2-Diacyl-sn-glycerol + G00151 (R05924, EC 2.7.-.-). Catalysed by GPI ethanolamine phosphate transferase 2/3 subunit F: Pigf; ethanolamine phosphate transferase 2 subunit G: Pigg.
Menaquinone <=> Menaquinol. Menaquinone + H+ + NADH <=> Menaquinol + NAD+ (R02964, EC 1.6.5.2). Catalysed by NAD(P)H dehydrogenase (quinone): Nqo1 (116068031).
2-Polyprenyl-6-methoxyphenol <=> 2-Polyprenyl-6-methoxy-1,4-benzoquinone. 2-Polyprenyl-6-methoxyphenol + Oxygen <=> 2-Polyprenyl-6-methoxy-1,4-benzoquinone + H2O (R08773, EC 1.14.13.-). Catalysed by 4-hydroxy-3-polyprenylbenzoate 5-hydroxylase / 2-methoxy-6-polyprenylphenol 4-hydroxylase: Coq6.
2-Polyprenyl-6-methoxy-1,4-benzoquinone <=> 2-Polyprenyl-3-methyl-6-methoxy-1,4-benzoquinone. 2-Polyprenyl-6-methoxy-1,4-benzoquinone + S-Adenosyl-L-methionine <=> 2-Polyprenyl-3-methyl-6-methoxy-1,4-benzoquinone + S-Adenosyl-L-homocysteine (R08774). Catalysed by 2-methoxy-6-polyprenyl-1,4-benzoquinol methylase: Coq5.
2-Polyprenyl-3-methyl-6-methoxy-1,4-benzoquinone <=> 2-Polyprenyl-3-methyl-5-hydroxy-6-methoxy-1,4-benzoquinone. 2-Polyprenyl-3-methyl-6-methoxy-1,4-benzoquinone + Reduced acceptor + Oxygen <=> 2-Polyprenyl-3-methyl-5-hydroxy-6-methoxy-1,4-benzoquinone + Acceptor + H2O (R08775, EC 1.14.13.-). Catalysed by 3-demethoxyubiquinol 3-hydroxylase: Coq7.
L-Homocysteine <=> L-Methionine. S-Methyl-L-methionine + L-Homocysteine <=> 2 L-Methionine (R11063, EC 2.1.1.10). Catalysed by homocysteine S-methyltransferase: 116083553.
UDP-glucose <=> D-Glucose 1-phosphate. UDP-glucose + H2O <=> UMP + D-Glucose 1-phosphate (R00287, EC 3.6.1.9). Catalysed by ectonucleotide pyrophosphatase/phosphodiesterase family member 1/3: Enpp3, Enpp1.
Sucrose <=> D-Glucose + D-Fructose. Sucrose + H2O <=> D-Fructose + D-Glucose (R00801, EC 3.2.1.10, 3.2.1.20, 3.2.1.48). Catalysed by sucrase-isomaltase: Si; maltase-glucoamylase: Mgam, Mgam2; lysosomal alpha-glucosidase: Gaa (116077227); neutral alpha-glucosidase C: Ganc (116090756).
D-Glucose 1-phosphate <=> alpha-D-Glucose 1,6-bisphosphate. 3-Phospho-D-glyceroyl phosphate + D-Glucose 1-phosphate <=> 3-Phospho-D-glycerate + alpha-D-Glucose 1,6-bisphosphate (R01660, EC 2.7.1.106). Catalysed by glucose-1,6-bisphosphate synthase: Pgm2l1 (116102641).
alpha,alpha-Trehalose <=> D-Glucose. alpha,alpha-Trehalose + H2O <=> 2 D-Glucose (R00010, EC 3.2.1.28). Catalysed by alpha,alpha-trehalase: Treh (116072682).
Cellobiose <=> D-Glucose. Cellobiose + H2O <=> 2 D-Glucose (R00306, EC 3.2.1.21). Catalysed by beta-glucosidase: 116104528.
Cellodextrin <=> Cellobiose. Cellodextrin + (n-2) H2O <=> (n-2) D-Glucose + Cellobiose (R02887, EC 3.2.1.21). Catalysed by beta-glucosidase: 116104528.
beta-D-Glucoside <=> D-Glucose. beta-D-Glucoside + H2O <=> D-Glucose + ROH (R03527, EC 3.2.1.21). Catalysed by beta-glucosidase: 116104528.
UDP-glucuronate <=> D-Glucuronate. UDP-glucuronate + H2O <=> UDP + D-Glucuronate (R08615, EC 2.4.1.17). Catalysed by glucuronosyltransferase: 116070579, 116070582, 116070584, 116070587, 116071424, 116088731, 116088733, 116104579.
D-Glucuronolactone <=> D-Glucarate. D-Glucuronolactone + NAD+ + 2 H2O <=> D-Glucarate + NADH + H+ (R02957, EC 1.2.1.3). Catalysed by aldehyde dehydrogenase (NAD+): Aldh2, Aldh3a2, Aldh1b1, Aldh16a1; aldehyde dehydrogenase family 9 member A1: Aldh9a1; aldehyde dehydrogenase family 7 member A1: Aldh7a1.
L-Arabitol <=> L-Arabinose. L-Arabitol + NAD+ <=> L-Arabinose + NADH + H+ (R01758, EC 1.1.1.21). Catalysed by aldehyde reductase: Akr1b1 (116098701), 116098704, 116098705, 116098706.
L-Arabitol <=> L-Arabinose. L-Arabitol + NADP+ <=> L-Arabinose + NADPH + H+ (R01759, EC 1.1.1.21). Catalysed by aldehyde reductase: Akr1b1, 116098704, 116098705, 116098706.
(GlcNAc)3 (Man)3 (Asn)1 <=> (GlcNAc)3 (LFuc)1 (Man)3 (Asn)1. GDP-L-fucose + G00014 <=> GDP + G10770 (R09319, EC 2.4.1.68). Catalysed by glycoprotein 6-alpha-L-fucosyltransferase: Fut8.
(Gal)1 (GlcNAc)3 (LFuc)1 (Man)3 (Asn)1 <=> (Gal)1 (GlcNAc)2 (LFuc)1 (Man)3 (Asn)1. G13057 + H2O <=> N-Acetyl-D-glucosamine + G13058 (R09323, EC 3.2.1.52). Catalysed by hexosaminidase: Hexd (116079155).
Indole-3-acetaldehyde <=> Indole-3-acetate. Indole-3-acetaldehyde + NAD+ + H2O <=> Indole-3-acetate + NADH + H+ (R02678, EC 1.2.1.3). Catalysed by aldehyde dehydrogenase (NAD+): Aldh2, Aldh3a2, Aldh1b1, Aldh16a1; aldehyde dehydrogenase family 9 member A1: Aldh9a1; aldehyde dehydrogenase family 7 member A1: Aldh7a1.
L-Tryptophan <=> Indolepyruvate. L-Tryptophan + H2O + Oxygen <=> Indolepyruvate + Ammonia + Hydrogen peroxide (R00677, EC 1.4.3.2). Catalysed by L-amino-acid oxidase: 116077959, 116095759, Il4i1.
3,4-Dihydroxyphenylacetaldehyde <=> 3,4-Dihydroxyphenylacetate. 3,4-Dihydroxyphenylacetaldehyde + NAD+ + H2O <=> 3,4-Dihydroxyphenylacetate + NADH + H+ (R03300, EC 1.2.1.5). Catalysed by aldehyde dehydrogenase (NAD(P)+): Aldh3a1, 116101389, 116101390, Aldh3b1.
3,4-Dihydroxyphenylacetaldehyde <=> 3,4-Dihydroxyphenylacetate. 3,4-Dihydroxyphenylacetaldehyde + NADP+ + H2O <=> 3,4-Dihydroxyphenylacetate + NADPH + H+ (R03302, EC 1.2.1.5). Catalysed by aldehyde dehydrogenase (NAD(P)+): Aldh3a1, 116101389, 116101390, Aldh3b1.
L-Formylkynurenine <=> Formylanthranilate. L-Formylkynurenine + H2O <=> Formylanthranilate + L-Alanine (R03936, EC 3.7.1.3). Catalysed by kynureninase: Kynu.
Formylanthranilate <=> Anthranilate. Formylanthranilate + H2O <=> Formate + Anthranilate (R00988, EC 3.5.1.9). Catalysed by arylformamidase: Afmid.
Anthranilate <=> L-Kynurenine. L-Kynurenine + H2O <=> Anthranilate + L-Alanine (R00987, EC 3.7.1.3). Catalysed by kynureninase: Kynu.
L-Kynurenine <=> 4-(2-Aminophenyl)-2,4-dioxobutanoate. L-Kynurenine + 2-Oxoglutarate <=> 4-(2-Aminophenyl)-2,4-dioxobutanoate + L-Glutamate (R01956, EC 2.6.1.7). Catalysed by kynurenine---oxoglutarate transaminase / cysteine-S-conjugate beta-lyase / glutamine---phenylpyruvate transaminase: Kyat1, Kyat3; kynurenine/2-aminoadipate aminotransferase: Aadat.
3-Hydroxyanthranilate <=> Cinnavalininate. 2 3-Hydroxyanthranilate + 4 Oxygen <=> Cinnavalininate + 2 Superoxide + 2 Hydrogen peroxide + 2 H+ (R02670, EC 1.11.1.6). Catalysed by catalase: Cat.
Nicotinate D-ribonucleotide <=> Nicotinate. Nicotinate D-ribonucleotide + Diphosphate + ADP + Orthophosphate <=> Nicotinate + 5-Phospho-alpha-D-ribose 1-diphosphate + ATP + H2O + H+ (R01724, EC 6.3.4.21). Catalysed by nicotinate phosphoribosyltransferase: Naprt (116081249).
Nicotinamide <=> 1-Methylnicotinamide. S-Adenosyl-L-methionine + Nicotinamide + H+ <=> S-Adenosyl-L-homocysteine + 1-Methylnicotinamide (R01269, EC 2.1.1.1). Catalysed by nicotinamide N-methyltransferase: Nnmt (116072596).
1-Methylnicotinamide <=> N1-Methyl-4-pyridone-5-carboxamide. 1-Methylnicotinamide + Oxygen + H2O <=> N1-Methyl-4-pyridone-5-carboxamide + Hydrogen peroxide + H+ (R04085, EC 1.2.3.1). Catalysed by aldehyde oxidase: 116088453, 116088454, 116088456, 116089178.
1-Methylnicotinamide <=> N1-Methyl-2-pyridone-5-carboxamide. 1-Methylnicotinamide + Oxygen + H2O <=> N1-Methyl-2-pyridone-5-carboxamide + Hydrogen peroxide + H+ (R08408, EC 1.2.3.1). Catalysed by aldehyde oxidase: 116088453, 116088454, 116088456, 116089178.
Nicotinate D-ribonucleotide <=> Deamino-NAD+. Deamino-NAD+ + H2O <=> AMP + Nicotinate D-ribonucleotide (R03004, EC 3.6.1.22, 3.6.1.9). Catalysed by ectonucleotide pyrophosphatase/phosphodiesterase family member 1/3: Enpp3, Enpp1; NAD+ diphosphatase: Nudt13 (116084999), Nudt12 (116088831).
Nicotinate D-ribonucleotide <=> Nicotinate D-ribonucleoside. Nicotinate D-ribonucleotide + H2O <=> Nicotinate D-ribonucleoside + Orthophosphate (R03346, EC 3.1.3.5). Catalysed by 5'-nucleotidase: Nt5m, Nt5c, 116080234, 116083221, Nt5c1a, Nt5c2; 5'-nucleotidase: Nt5e.
Nicotinate D-ribonucleoside <=> Nicotinate. Nicotinate D-ribonucleoside + Orthophosphate <=> Nicotinate + alpha-D-Ribose 1-phosphate + H+ (R02295, EC 2.4.2.1). Catalysed by purine-nucleoside phosphorylase: Pnp.
Nicotinate D-ribonucleotide <=> Nicotinate D-ribonucleoside. Nicotinate D-ribonucleotide + ADP <=> Nicotinate D-ribonucleoside + ATP (R03347, EC 2.7.1.173). Catalysed by nicotinamide/nicotinate riboside kinase: Nmrk2 (116076038), Nmrk1 (116103640).
NAD+ <=> Nicotinamide. NAD+ + H2O <=> Nicotinamide + ADP-ribose (R00102, EC 3.2.2.5, 3.2.2.6). Catalysed by ADP-ribosyl cyclase 1: Cd38 (116070680); ADP-ribosyl cyclase 2: Bst1 (116070677); ADP-ribosyltransferase 2 / NAD+ glycohydrolase: 116100665, 116101301; NAD(+) hydrolase SARM1: Sarm1 (116077780).
NAD+ <=> NADP+. ATP + NAD+ <=> ADP + NADP+ (R00104, EC 2.7.1.23). Catalysed by NAD+ kinase: Nadk2 (116083172), Nadk (116097144).

Name of this pathway: Metabolic pathways - Mastomys coucha (southern multimammate mouse)
KEGG pathway mcoc01100
